AGORA2 Escherichia coli O103H2 str CVM9450: O-glycan degradation
Organism: Escherichia coli O103H2 str CVM9450
5 reactions and 3 genes.

reaction | equation | compartment | EC | gene rule | PMID
GD1b synthase | CMP-N-acetyl-beta-neuraminate(2-) + ganglioside GM1 <=> CMP + GD1b + H+ | cytosol | - | WP_000347235.1 or BD93_RS24145 | -
GD2 synthase | N-Acetyl-D-galactosaminyl-1,4-beta-N-acetylneuraminyl-2,3-alpha-D- galactosyl-1,4-beta-D-glucosylceramide + CMP-N-acetyl-beta-neuraminate(2-) <=> CMP + GD2 + H+ | cytosol | - | BD93_RS24145 or WP_000347235.1 | -
GQ1 synthase | CMP-N-acetyl-beta-neuraminate(2-) + GT1a <=> CMP + GQ1 + H+ | cytosol | - | BD93_RS24145 or WP_000347235.1 | -
GT1b synthase | CMP-N-acetyl-beta-neuraminate(2-) + N-acetylneuraminosyl-D-galactosyl-N-acetyl-D-galactosaminyl-(N-acetylneuraminosyl)-D-galactosyl-D-glucosylceramide dianion <=> CMP + GT1b + H+ | cytosol | - | BD93_RS24145 or WP_000347235.1 | -
Sialidase, Cytosol (Neu2) | GT1b + H2O => N-acetylneuraminate + GD1b | cytosol | - | WP_000871519.1 | -